Nitrobacter winogradskyi Nb-255 SEED model (ModelSEED/ProjectNotebooks): NAD and NADP cofactor biosynthesis global
Organism: Nitrobacter winogradskyi
7 reactions and 6 genes.

- O2 + L-Aspartate → H2O2 + H+ + Iminoaspartate in the cytosol. L-aspartate oxidase (EC 1.4.3.16), encoded by peg.2325.
- Glycerone-phosphate + Iminoaspartate → 2 H2O + Phosphate + H+ + Quinolinate in the cytosol. quinolinate synthase (EC 2.5.1.72), encoded by peg.2324.
- 2 H+ + PRPP + Quinolinate → CO2 + PPi + Nicotinate ribonucleotide in the cytosol. Nicotinate-nucleotide:pyrophosphate phosphoribosyltransferase (EC 2.4.2.19), encoded by peg.2326.
- ATP + Nicotinate ribonucleotide ⇌ PPi + Deamido-NAD in the cytosol. ATP:nicotinamide-nucleotide adenylyltransferase (EC 2.7.7.1), encoded by peg.137.
- ATP + NH3 + Deamido-NAD → NAD + PPi + AMP in the cytosol. Deamino-NAD+:ammonia ligase (AMP-forming) (EC 6.3.1.5), encoded by peg.1987.
- H2O + ATP + L-Glutamine + Deamido-NAD → NAD + PPi + AMP + L-Glutamate in the cytosol. Deamido-NAD+:L-glutamine amido-ligase (AMP-forming) (EC 6.3.5.1), encoded by peg.1987.
- ATP + NAD ⇌ NADP + ADP in the cytosol. ATP:NAD+ 2'-phosphotransferase (EC 2.7.1.23), encoded by peg.2204.